One subsystem of AGORA2 Bacillus velezensis UCMB5036, a genome-scale metabolic model of Bacillus velezensis UCMB5036, version 2.01: 3 reactions and 2 genes.

- formaldehyde + D-ribulose 5-phosphate(2-) <-> D-arabino-6-Phospho-hex-3-ulose in the cytosol. D-arabino-3-Hexulose 6-phosphate formaldehyde-lyase (EC 4.1.2.43), encoded by Bacillus_velezensis_UCMB5036__.RAST.CDS.332.
- D-arabino-6-Phospho-hex-3-ulose <-> D-Fructose 6-phosphate in the cytosol. 6-phospho-3-hexuloisomerase (EC 5.3.1.27), encoded by Bacillus_velezensis_UCMB5036__.RAST.CDS.331.
- formaldehyde + H2O + NAD+ -> Formate + 2 H+ + NADH in the cytosol. aldehyde dehydrogenase (formaldehyde, NAD) (EC 1.2.1.46), no gene assigned.

Genes: Bacillus_velezensis_UCMB5036__.RAST.CDS.331, Bacillus_velezensis_UCMB5036__.RAST.CDS.332

Subsystem: Methane metabolism